SRR9274680.asm1 (Gibbons-Lab/2021_microbiome_course_data): Methylglyoxal Metabolism
Organism: an organism or community that the file does not name
4 reactions and 8 genes.
The model file names no subsystems; reactions are grouped by the subsystem or pathway that their identifiers have in BiGG, VMH, KEGG or MetaCyc, so a group may be only a fragment of its pathway.

1. Methylglyoxal synthase, EC 4.2.3.3
   Dihydroxyacetone phosphate => Methylglyoxal + Phosphate  (cytosol)
   Genes: k141_65_72 (can also be spontaneous)
   Rhea 17937, 17938; KEGG R01016; MetaNetX MNXR101551

2. Aldose reductase (methylglyoxal), EC 1.1.1.-
   H+ + Methylglyoxal + NADPH => Acetol cytosol + NADP+  (cytosol)
   Genes: k141_41_12 or k141_41_157 or k141_41_190 or k141_45_1 or k141_65_137 or k141_80_6
   Rhea 27986, 27987; KEGG R02528; MetaNetX MNXR95788

3. D-Lactaldehyde:NAD+ 1-oxidoreductase, EC 1.1.1.78, 1.1.1.79
   H+ + Methylglyoxal + NADH => D-Lactaldehyde + NAD+  (cytosol)
   Genes: k141_41_12 or k141_45_1
   Rhea 24528, 24529; KEGG R02527; MetaNetX MNXR101008

4. Lacaldehyde reductase (R-propane-1,2-diol forming), EC 1.1.1.77
   H+ + D-Lactaldehyde + NADH <=> (R)-Propane-1,2-diol + NAD+  (cytosol)
   Genes: k141_45_1 or k141_65_110
   Rhea 23872, 23873; KEGG R03080; MetaNetX MNXR95713

Genes: k141_41_12, k141_41_157, k141_41_190, k141_45_1, k141_65_137, k141_80_6, k141_65_110, k141_65_72